Purine catabolism in Enterococcus faecium 9830512 2
Subsystem of AGORA2 Enterococcus faecium 9830512 2, a genome-scale metabolic model of Enterococcus faecium 9830512 2, version 2.01. It holds 7 reactions and 6 genes.

- 5-amino-1-(5-phospho-D-ribosyl)imidazole-4-carboxylate + H+ -> 5-amino-1-(5-phospho-D-ribosyl)imidazole + CO2 in the cytosol. 5aizc decarboxylase (EC 4.1.1.21), encoded by (SGK_RS12975 and SGK_RS12980) or SGK_RS12975 or SGK_RS12980.
- 2-deoxyadenosine + phosphate <-> 2-Deoxy-D-ribose 1-phosphate + Adenine in the cytosol. Purine-Nucleoside Phosphorylase (Deoxyadenosine) (EC 2.4.2.1), encoded by SGK_RS03565 or SGK_RS03570.
- Deoxyguanosine + phosphate <-> 2-Deoxy-D-ribose 1-phosphate + Guanine in the cytosol. Purine-Nucleoside Phosphorylase (Deoxyguanosine) (EC 2.4.2.1, 2.4.2.4), encoded by SGK_RS03570 or SGK_RS03565.
- Deoxyinosine + phosphate <-> 2-Deoxy-D-ribose 1-phosphate + Hypoxanthine in the cytosol. Purine-Nucleoside Phosphorylase (Deoxyinosine) (EC 2.4.2.1, 2.4.2.4), encoded by SGK_RS03570 or SGK_RS03565.
- Inosine + phosphate <-> Hypoxanthine + alpha-D-Ribose 1-phosphate in the cytosol. Purine-Nucleoside Phosphorylase (Inosine) (EC 2.4.2.1, 2.4.2.15), encoded by SGK_RS03570 or SGK_RS03565.
- Guanosine + phosphate <-> Guanine + alpha-D-Ribose 1-phosphate in the cytosol. Purine-Nucleoside Phosphorylase (Guanosine) (EC 2.4.2.1, 2.4.2.15), encoded by SGK_RS03570 or SGK_RS03565.
- 5-Phospho-alpha-D-ribose 1-diphosphate + Xanthine -> Diphosphate + Xanthosine 5-phosphate in the cytosol. xanthine phosphoribosyltransferase (EC 2.4.2.22, 2.4.2.8), encoded by SGK_RS06085 or SGK_RS12990.